Metabolic pathways - Bifidobacterium longum subsp. infantis ATCC 15697 (Tokyo) (part 4 of 4)
KEGG pathway blon01100
Organism: Bifidobacterium longum subsp. infantis ATCC 15697 (Tokyo) (Prokaryotes > Bacteria > Actinomycetota > Bifidobacterium)
The steps and any description are KEGG's general ones. This genome's genes are matched to them by orthology.

Further reactions
Sucrose <=> D-Glucose + D-Fructose. Sucrose + H2O <=> D-Fructose + D-Glucose (R00801, EC 3.2.1.10, 3.2.1.20, 3.2.1.26). Catalysed by oligo-1,6-glucosidase: BLIJ_2526; alpha-glucosidase: BLIJ_0139; beta-fructofuranosidase: BLIJ_0802, BLIJ_2133.
Sucrose <=> D-Glucose 1-phosphate. Sucrose + Orthophosphate <=> D-Fructose + D-Glucose 1-phosphate (R00803, EC 2.4.1.7). Catalysed by sucrose phosphorylase: BLIJ_0129.
Cellobiose <=> D-Glucose. Cellobiose + H2O <=> 2 D-Glucose (R00306, EC 3.2.1.21). Catalysed by beta-glucosidase: BLIJ_0630; beta-glucosidase: BLIJ_1972.
Cellodextrin <=> Cellobiose. Cellodextrin + (n-2) H2O <=> (n-2) D-Glucose + Cellobiose (R02887, EC 3.2.1.21). Catalysed by beta-glucosidase: BLIJ_0630; beta-glucosidase: BLIJ_1972.
1,3-beta-D-Glucan <=> D-Glucose. 1,3-beta-D-Glucan + H2O <=> D-Glucose + 1,3-beta-D-Glucan (R00308, EC 3.2.1.58). Catalysed by glucan 1,3-beta-glucosidase: BLIJ_0626.
beta-D-Glucoside <=> D-Glucose. beta-D-Glucoside + H2O <=> D-Glucose + ROH (R03527, EC 3.2.1.21). Catalysed by beta-glucosidase: BLIJ_0630; beta-glucosidase: BLIJ_1972.
D-Glucuronolactone <=> D-Glucarate. D-Glucuronolactone + NAD+ + 2 H2O <=> D-Glucarate + NADH + H+ (R02957, EC 1.2.1.3). Catalysed by aldehyde dehydrogenase (NAD+): BLIJ_2033.
O-Succinyl-L-homoserine <=> 2-Oxobutanoate. O-Succinyl-L-homoserine + H2O <=> 2-Oxobutanoate + Succinate + Ammonia (R00999, EC 2.5.1.48). Catalysed by cystathionine gamma-synthase: BLIJ_2078.
O-Succinyl-L-homoserine <=> L-Homocysteine. O-Succinyl-L-homoserine + Hydrogen sulfide <=> L-Homocysteine + Succinate (R01288, EC 2.5.1.48). Catalysed by cystathionine gamma-synthase: BLIJ_2078.
Indole-3-acetaldehyde <=> Indole-3-acetate. Indole-3-acetaldehyde + NAD+ + H2O <=> Indole-3-acetate + NADH + H+ (R02678, EC 1.2.1.3). Catalysed by aldehyde dehydrogenase (NAD+): BLIJ_2033.
Nicotinate D-ribonucleotide <=> Nicotinate. Nicotinate D-ribonucleotide + Diphosphate + ADP + Orthophosphate <=> Nicotinate + 5-Phospho-alpha-D-ribose 1-diphosphate + ATP + H2O + H+ (R01724, EC 6.3.4.21). Catalysed by nicotinate phosphoribosyltransferase: BLIJ_0416.
Nicotinate <=> Nicotinamide. Nicotinamide + H2O <=> Nicotinate + Ammonia (R01268, EC 3.5.1.19). Catalysed by nicotinamidase/pyrazinamidase: BLIJ_1678.
Nicotinate D-ribonucleotide <=> Deamino-NAD+. Deamino-NAD+ + H2O <=> AMP + Nicotinate D-ribonucleotide (R03004, EC 3.6.1.22). Catalysed by NAD+ diphosphatase: BLIJ_2151.
Nicotinate D-ribonucleotide <=> Nicotinate D-ribonucleoside. Nicotinate D-ribonucleotide + H2O <=> Nicotinate D-ribonucleoside + Orthophosphate (R03346, EC 3.1.3.5). Catalysed by 5'-nucleotidase: BLIJ_2240.
NAD+ <=> NADP+. ATP + NAD+ <=> ADP + NADP+ (R00104, EC 2.7.1.23). Catalysed by NAD+ kinase: BLIJ_1928.
NAD+ <=> Nicotinamide. NAD+ + Histone N6-acetyl-L-lysine + H2O <=> Nicotinamide + Histone-L-lysine + O-Acetyl-ADP-ribose + H+ (R10633, EC 2.3.1.286). Catalysed by NAD-dependent protein deacetylase/lipoamidase: BLIJ_2524.
NAD+ <=> Nicotinamide. NAD+ + Protein N6-acetyl-L-lysine + H2O <=> Nicotinamide + Protein lysine + O-Acetyl-ADP-ribose + H+ (R10634, EC 2.3.1.286). Catalysed by NAD-dependent protein deacetylase/lipoamidase: BLIJ_2524.
NAD+ <=> NADP+. NADPH + NAD+ + H+ <=> NADP+ + NADH + H+ (R13176, EC 7.1.1.1). Catalysed by proton-translocating NAD(P)+ transhydrogenase subunit alpha: BLIJ_1633, BLIJ_1634; proton-translocating NAD(P)+ transhydrogenase subunit beta: BLIJ_1632.
dGDP <=> dGTP. dGTP + Pyruvate <=> dGDP + Phosphoenolpyruvate (R01858, EC 2.7.1.40). Catalysed by pyruvate kinase: BLIJ_1804.
dGDP <=> dGMP. ATP + dGMP <=> ADP + dGDP (R02090, EC 2.7.4.8). Catalysed by guanylate kinase: BLIJ_0752.
L-Alanine <=> D-Alanine (R00401, EC 5.1.1.1). Catalysed by alanine racemase: BLIJ_2071.
Indole <=> L-Tryptophan. L-Serine + Indole <=> L-Tryptophan + H2O (R00674, EC 4.2.1.20). Catalysed by tryptophan synthase alpha chain: BLIJ_1414; tryptophan synthase beta chain: BLIJ_1415.
Pyridoxamine phosphate <=> Pyridoxamine. ATP + Pyridoxamine <=> ADP + Pyridoxamine phosphate (R02493, EC 2.7.1.35). Catalysed by pyridoxine kinase: BLIJ_1757.
Thiamine <=> 5-(2-Hydroxyethyl)-4-methylthiazole + 4-Amino-5-hydroxymethyl-2-methylpyrimidine. Thiamine + H2O <=> 4-Amino-5-hydroxymethyl-2-methylpyrimidine + 5-(2-Hydroxyethyl)-4-methylthiazole + H+ (R02133, EC 3.5.99.2). Catalysed by thiaminase (transcriptional activator TenA): BLIJ_1506.
4-Amino-5-aminomethyl-2-methylpyrimidine <=> 4-Amino-5-hydroxymethyl-2-methylpyrimidine. 4-Amino-5-aminomethyl-2-methylpyrimidine + H2O <=> 4-Amino-5-hydroxymethyl-2-methylpyrimidine + Ammonia (R09993, EC 3.5.99.2). Catalysed by thiaminase (transcriptional activator TenA): BLIJ_1506.
dTTP <=> dTMP. dTTP + H2O <=> dTMP + Diphosphate (R11323, EC 3.6.1.-). Catalysed by nucleoside triphosphate pyrophosphatase: BLIJ_2389.
Thymidine <=> dTMP. dTMP + H2O <=> Thymidine + Orthophosphate (R01569, EC 3.1.3.5). Catalysed by 5'-nucleotidase: BLIJ_2240.
Biotin <=> Biotinyl-5'-AMP. ATP + Biotin <=> Diphosphate + Biotinyl-5'-AMP (R01074, EC 6.3.4.15). Catalysed by BirA family transcriptional regulator, biotin operon repressor / biotin---[acetyl-CoA-carboxylase] ligase: BLIJ_2361.
Biotinyl-5'-AMP <=> Holo-[carboxylase]. Biotinyl-5'-AMP + Apo-[carboxylase] <=> AMP + Holo-[carboxylase] (R05145, EC 6.3.4.15). Catalysed by BirA family transcriptional regulator, biotin operon repressor / biotin---[acetyl-CoA-carboxylase] ligase: BLIJ_2361.
Urea <=> HCO3-. Urea + 2 H2O <=> HCO3- + 2 Ammonia (R13420, EC 3.5.1.5). Catalysed by urease subunit alpha: BLIJ_0112; urease subunit gamma/beta: BLIJ_0111.
HCO3- <=> CO2. HCO3- + H+ <=> CO2 + H2O (R10092, EC 4.2.1.1). Catalysed by carbonic anhydrase: BLIJ_0034.
ADP-glucose <=> alpha-Maltose 1-phosphate. ADP-glucose + D-Glucose 1-phosphate <=> ADP + alpha-Maltose 1-phosphate (R11530, EC 2.4.1.342). Catalysed by alpha-maltose-1-phosphate synthase: BLIJ_1526.
alpha-Maltose 1-phosphate <=> Amylose. alpha-Maltose 1-phosphate + Amylose(n) <=> Orthophosphate + Amylose(n+2) (R09994, EC 2.4.99.16). Catalysed by starch synthase (maltosyl-transferring): BLIJ_0286.
Starch <=> Dextrin. Starch <=> Dextrin + Maltose (R02112, EC 3.2.1.133). Catalysed by cyclomaltodextrinase / maltogenic alpha-amylase / neopullulanase: BLIJ_1693.
Cyclomaltodextrin <=> Maltodextrin. Cyclomaltodextrin + H2O <=> Maltodextrin (R03122, EC 3.2.1.54). Catalysed by cyclomaltodextrinase / maltogenic alpha-amylase / neopullulanase: BLIJ_1693.
Maltodextrin <=> Maltose. Maltodextrin + H2O <=> Maltose (R11262, EC 3.2.1.133). Catalysed by cyclomaltodextrinase / maltogenic alpha-amylase / neopullulanase: BLIJ_1693.
Maltose <=> D-Glucose. Maltose + H2O <=> 2 D-Glucose (R00028, EC 3.2.1.20). Catalysed by alpha-glucosidase: BLIJ_0139.
Maltose <=> D-Glucose. Amylose + n D-Glucose <=> n Maltose (R05196, EC 2.4.1.25). Catalysed by 4-alpha-glucanotransferase: BLIJ_0141, BLIJ_2318.
Tetrahydrobiopterin <=> 7,8-Dihydrobiopterin. Tetrahydrobiopterin + NADP+ <=> 7,8-Dihydrobiopterin + NADPH + H+ (R11765, EC 1.5.1.3). Catalysed by dihydrofolate reductase: BLIJ_2218.
Naringenin <=> Naringenin 7-O-beta-D-glucoside. Naringenin 7-O-beta-D-glucoside + H2O <=> Naringenin + beta-D-Glucose (R13081, EC 3.2.1.21). Catalysed by beta-glucosidase: BLIJ_0630; beta-glucosidase: BLIJ_1972.
(S)-4-Hydroxymandelonitrile <=> Dhurrin. Dhurrin + H2O <=> (S)-4-Hydroxymandelonitrile + beta-D-Glucose (R10035, EC 3.2.1.21). Catalysed by beta-glucosidase: BLIJ_0630; beta-glucosidase: BLIJ_1972.
Galactosylceramide <=> GM4. Galactosylceramide + N-Acetylneuraminate <=> GM4 + H2O (R04018, EC 3.2.1.18). Catalysed by sialidase-1: BLIJ_0651, BLIJ_2422.
Reduced FMN <=> FMN. Reduced FMN + NADP+ <=> FMN + NADPH + H+ (R05706, EC 1.5.1.38). Catalysed by FMN reductase (NADPH): BLIJ_2519.
Propanoate <=> Propanoyl phosphate. ATP + Propanoate <=> ADP + Propanoyl phosphate (R01353, EC 2.7.2.1). Catalysed by acetate kinase: BLIJ_1792.
myo-Inositol 4-phosphate <=> myo-Inositol. myo-Inositol 4-phosphate + H2O <=> myo-Inositol + Orthophosphate (R01186, EC 3.1.3.25). Catalysed by myo-inositol-1(or 4)-monophosphatase: BLIJ_2203.
4-Aminobutyraldehyde <=> 4-Aminobutanoate. 4-Aminobutyraldehyde + NADP+ + H2O <=> 4-Aminobutanoate + NADPH + H+ (R01986, EC 1.2.1.3). Catalysed by aldehyde dehydrogenase (NAD+): BLIJ_2033.
4-Aminobutyraldehyde <=> 4-Aminobutanoate. 4-Aminobutyraldehyde + NAD+ + H2O <=> 4-Aminobutanoate + NADH + H+ (R02549, EC 1.2.1.3). Catalysed by aldehyde dehydrogenase (NAD+): BLIJ_2033.
3,4-Dihydroxymandelaldehyde <=> 3,4-Dihydroxyphenylethyleneglycol. 3,4-Dihydroxyphenylethyleneglycol + NAD+ <=> 3,4-Dihydroxymandelaldehyde + NADH + H+ (R04880, EC 1.1.1.1). Catalysed by acetaldehyde dehydrogenase / alcohol dehydrogenase: BLIJ_2313.
UDP-L-arabinose <=> UDP-L-arabinofuranose (R09009, EC 5.4.99.9). Catalysed by UDP-galactopyranose mutase: BLIJ_2447.
Lactose <=> alpha-D-Glucose + D-Galactose. Lactose + H2O <=> alpha-D-Glucose + D-Galactose (R01678, EC 3.2.1.23). Catalysed by beta-galactosidase: BLIJ_2411.
Raffinose <=> Sucrose. Raffinose + H2O <=> D-Galactose + Sucrose (R01103, EC 3.2.1.22). Catalysed by alpha-galactosidase: BLIJ_2531.
Raffinose <=> Melibiose. Raffinose + H2O <=> Melibiose + D-Fructose (R02410, EC 3.2.1.26). Catalysed by beta-fructofuranosidase: BLIJ_0802, BLIJ_2133.
Melibiose <=> D-Glucose. Melibiose + H2O <=> D-Galactose + D-Glucose (R01101, EC 3.2.1.22). Catalysed by alpha-galactosidase: BLIJ_2531.
Stachyose <=> D-Gal alpha 1->6D-Gal alpha 1->6D-Glucose. Stachyose + H2O <=> D-Gal alpha 1->6D-Gal alpha 1->6D-Glucose + D-Fructose (R03635, EC 3.2.1.26). Catalysed by beta-fructofuranosidase: BLIJ_0802, BLIJ_2133.
D-Gal alpha 1->6D-Gal alpha 1->6D-Glucose <=> D-Galactose. D-Gal alpha 1->6D-Gal alpha 1->6D-Glucose + H2O <=> D-Galactose + Melibiose (R05549, EC 3.2.1.22). Catalysed by alpha-galactosidase: BLIJ_2531.
Raffinose <=> Stachyose. Stachyose + H2O <=> Raffinose + D-Galactose (R03634, EC 3.2.1.22). Catalysed by alpha-galactosidase: BLIJ_2531.
sn-Glycerol 3-phosphate <=> Glycerol. sn-Glycerol 3-phosphate + H2O <=> Glycerol + Orthophosphate (R00841, EC 3.1.3.21). Catalysed by glycerol-1-phosphatase: BLIJ_1931.
sn-Glycerol 3-phosphate <=> Glycerone phosphate. sn-Glycerol 3-phosphate + NAD+ <=> Glycerone phosphate + NADH + H+ (R00842, EC 1.1.1.94). Catalysed by glycerol-3-phosphate dehydrogenase (NAD(P)+): BLIJ_0325.
sn-Glycerol 3-phosphate <=> Glycerone phosphate. sn-Glycerol 3-phosphate + NADP+ <=> Glycerone phosphate + NADPH + H+ (R00844, EC 1.1.1.94). Catalysed by glycerol-3-phosphate dehydrogenase (NAD(P)+): BLIJ_0325.
1,2-Diacyl-sn-glycerol <=> 3-D-Glucosyl-1,2-diacylglycerol. UDP-glucose + 1,2-Diacyl-sn-glycerol <=> UDP + 3-D-Glucosyl-1,2-diacylglycerol (R02689, EC 2.4.1.336). Catalysed by 1,2-diacylglycerol 3-beta-glucosyltransferase: BLIJ_0547.
1,2-Diacyl-sn-glycerol <=> 1,2-Diacyl-3-alpha-D-glucosyl-sn-glycerol. UDP-glucose + 1,2-Diacyl-sn-glycerol <=> UDP + 1,2-Diacyl-3-alpha-D-glucosyl-sn-glycerol (R10850, EC 2.4.1.337). Catalysed by 1,2-diacylglycerol 3-alpha-glucosyltransferase: BLIJ_2008.
N-Acetyl-D-glucosamine 6-phosphate <=> D-Glucosamine 6-phosphate. N-Acetyl-D-glucosamine 6-phosphate + H2O <=> D-Glucosamine 6-phosphate + Acetate (R02059, EC 3.5.1.25). Catalysed by N-acetylglucosamine-6-phosphate deacetylase: BLIJ_0898.
N-Acetyl-D-glucosamine 6-phosphate <=> N-Acetyl-D-mannosamine 6-phosphate (R02087, EC 5.1.3.9). Catalysed by N-acylglucosamine-6-phosphate 2-epimerase: BLIJ_0650, BLIJ_2473.
Ethylene glycol <=> Glycolaldehyde. Ethylene glycol + NAD+ <=> Glycolaldehyde + NADH + H+ (R01781, EC 1.1.1.77). Catalysed by lactaldehyde reductase: BLIJ_0544.
Taurocholate <=> Cholic acid. Taurocholate + H2O <=> Cholic acid + Taurine (R02797, EC 3.5.1.24). Catalysed by choloylglycine hydrolase: BLIJ_1499.
Glycocholate <=> Cholic acid. Glycocholate + H2O <=> Cholic acid + Glycine (R05835, EC 3.5.1.24). Catalysed by choloylglycine hydrolase: BLIJ_1499.
Lactosylceramide <=> Globotriaosylceramide. H2O + Globotriaosylceramide <=> D-Galactose + Lactosylceramide (R05961, EC 3.2.1.22). Catalysed by alpha-galactosidase: BLIJ_2531.
CDP-diacylglycerol <=> Phosphatidylglycerophosphate. CDP-diacylglycerol + sn-Glycerol 3-phosphate <=> CMP + Phosphatidylglycerophosphate (R01801, EC 2.7.8.5). Catalysed by CDP-diacylglycerol---glycerol-3-phosphate 3-phosphatidyltransferase: BLIJ_0962.
CDP-diacylglycerol + Phosphatidylglycerol <=> Cardiolipin. Phosphatidylglycerol + CDP-diacylglycerol <=> Cardiolipin + CMP (R02030, EC 2.7.8.41). Catalysed by cardiolipin synthase (CMP-forming): BLIJ_1409.
D-Glucose 6-phosphate <=> D-Glucose. ATP + D-Glucose <=> ADP + D-Glucose 6-phosphate (R00299, EC 2.7.1.2). Catalysed by glucokinase: BLIJ_0569, BLIJ_0649, BLIJ_0895, BLIJ_2472.
D-Glucose 6-phosphate <=> D-Fructose 6-phosphate (R00771, EC 5.3.1.9). Catalysed by glucose-6-phosphate isomerase: BLIJ_0426.
Lactosylceramide <=> Glucosylceramide. Lactosylceramide + H2O <=> Glucosylceramide + D-Galactose (R03355, EC 3.2.1.23). Catalysed by beta-galactosidase: BLIJ_2411.
Cys-Gly <=> Glycine + L-Cysteine. Cys-Gly + H2O <=> L-Cysteine + Glycine (R00899, EC 3.4.11.2). Catalysed by aminopeptidase N: BLIJ_2110.
Glutathione <=> R-S-Glutathione. RX + Glutathione <=> Halide + R-S-Glutathione (R03522, EC 2.5.1.18). Catalysed by glutathione S-transferase: BLIJ_1241.
R-S-Cysteinylglycine <=> S-Substituted L-cysteine. R-S-Cysteinylglycine + H2O <=> S-Substituted L-cysteine + Glycine (R04951, EC 3.4.11.2). Catalysed by aminopeptidase N: BLIJ_2110.
L-Asparagine <=> L-Aspartate. ATP + L-Aspartate + L-Glutamine + H2O <=> AMP + Diphosphate + L-Asparagine + L-Glutamate (R00578, EC 6.3.5.4). Catalysed by asparagine synthase (glutamine-hydrolysing): BLIJ_0483.
ITP <=> IMP. ITP + H2O <=> IMP + Diphosphate (R00720, EC 3.6.1.66). Catalysed by XTP/dITP diphosphohydrolase: BLIJ_0420.
Ethanol <=> Acetaldehyde. Ethanol + NAD+ <=> Acetaldehyde + NADH + H+ (R00754, EC 1.1.1.1). Catalysed by acetaldehyde dehydrogenase / alcohol dehydrogenase: BLIJ_2313.
D-Ribose <=> D-Ribose 5-phosphate. ATP + D-Ribose <=> ADP + D-Ribose 5-phosphate (R01051, EC 2.7.1.15). Catalysed by ribokinase: BLIJ_0645, BLIJ_0980.
Butanal <=> Butanoyl-CoA. Butanal + CoA + NAD+ <=> Butanoyl-CoA + NADH + H+ (R01172, EC 1.2.1.10). Catalysed by acetaldehyde dehydrogenase / alcohol dehydrogenase: BLIJ_2313.
O-Acetyl-L-homoserine <=> L-Homocysteine. O-Acetyl-L-homoserine + Hydrogen sulfide <=> L-Homocysteine + Acetate (R01287, EC 2.5.1.49). Catalysed by O-acetylhomoserine (thiol)-lyase: BLIJ_0771, BLIJ_1756.
2-Dehydro-3-deoxy-D-xylonate <=> Pyruvate. 2-Dehydro-3-deoxy-D-xylonate <=> Pyruvate + Glycolaldehyde (R01782, EC 4.1.2.28). Catalysed by 2-dehydro-3-deoxy-D-pentonate aldolase: BLIJ_2415.
Deoxycytidine <=> dCMP. dCMP + H2O <=> Deoxycytidine + Orthophosphate (R01664, EC 3.1.3.5). Catalysed by 5'-nucleotidase: BLIJ_2240.
Pyridoxal <=> Pyridoxine. Pyridoxine + NADP+ <=> Pyridoxal + NADPH + H+ (R01708, EC 1.1.1.65). Catalysed by pyridoxine 4-dehydrogenase: BLIJ_0380, BLIJ_1902.
O-Acetyl-L-homoserine <=> L-Homoserine. Acetyl-CoA + L-Homoserine <=> CoA + O-Acetyl-L-homoserine (R01776, EC 2.3.1.31). Catalysed by homoserine O-succinyltransferase/O-acetyltransferase: BLIJ_0307.
O-Acetyl-L-homoserine <=> L-Homocysteine. O-Acetyl-L-homoserine + Thiosulfate + Thioredoxin + H+ <=> L-Homocysteine + Sulfite + Thioredoxin disulfide + Acetate (R02026). Catalysed by cystathionine gamma-synthase: BLIJ_2078; O-acetylhomoserine (thiol)-lyase: BLIJ_0771, BLIJ_1756.
Imidazole-4-acetaldehyde <=> Imidazole-4-acetate. Imidazole-4-acetaldehyde + NAD+ + H2O <=> Imidazole-4-acetate + NADH + H+ (R04065, EC 1.2.1.3). Catalysed by aldehyde dehydrogenase (NAD+): BLIJ_2033.
Propane-1,2-diol <=> (S)-Lactaldehyde. Propane-1,2-diol + NAD+ <=> (S)-Lactaldehyde + NADH + H+ (R02257, EC 1.1.1.77). Catalysed by lactaldehyde reductase: BLIJ_0544.
Nicotinamide-beta-riboside <=> Nicotinamide D-ribonucleotide. Nicotinamide D-ribonucleotide + H2O <=> Nicotinamide-beta-riboside + Orthophosphate (R02323, EC 3.1.3.5). Catalysed by 5'-nucleotidase: BLIJ_2240.
Nicotinamide D-ribonucleotide <=> NAD+. NAD+ + H2O <=> AMP + Nicotinamide D-ribonucleotide (R00103, EC 3.6.1.22). Catalysed by NAD+ diphosphatase: BLIJ_2151.
Nicotinamide D-ribonucleotide <=> NAD+. ATP + Nicotinamide D-ribonucleotide <=> Diphosphate + NAD+ (R00137, EC 2.7.7.18). Catalysed by nicotinate-nucleotide adenylyltransferase: BLIJ_1909.
Nicotinamide D-ribonucleotide <=> Nicotinate D-ribonucleotide. Nicotinamide D-ribonucleotide + H2O <=> Nicotinate D-ribonucleotide + Ammonia (R02322, EC 3.5.1.42). Catalysed by nicotinamide-nucleotide amidase: BLIJ_0963.
Deoxycytidine <=> Deoxyuridine. Deoxycytidine + H2O <=> Deoxyuridine + Ammonia (R02485, EC 3.5.4.5). Catalysed by cytidine deaminase: BLIJ_1665.
Deoxyuridine <=> dUMP. dUMP + H2O <=> Deoxyuridine + Orthophosphate (R02102, EC 3.1.3.5). Catalysed by 5'-nucleotidase: BLIJ_2240.
(R)-S-Lactoylglutathione <=> Methylglyoxal. (R)-S-Lactoylglutathione <=> Glutathione + Methylglyoxal (R02530, EC 4.4.1.5). Catalysed by lactoylglutathione lyase: BLIJ_0295.
beta-D-Fructose 6-phosphate <=> alpha-D-Glucose 6-phosphate. alpha-D-Glucose 6-phosphate <=> beta-D-Fructose 6-phosphate (R02740, EC 5.3.1.9). Catalysed by glucose-6-phosphate isomerase: BLIJ_0426.
2-Deoxy-D-ribose 5-phosphate <=> Deoxyribose. 2-Deoxy-D-ribose 5-phosphate + ADP <=> Deoxyribose + ATP (R02750, EC 2.7.1.15). Catalysed by ribokinase: BLIJ_0645, BLIJ_0980.
3-Oxoacyl-[acyl-carrier protein] <=> (3R)-3-Hydroxyacyl-[acyl-carrier protein]. (3R)-3-Hydroxyacyl-[acyl-carrier protein] + NADP+ <=> 3-Oxoacyl-[acyl-carrier protein] + NADPH + H+ (R02767, EC 1.1.1.100). Catalysed by 3-oxoacyl-[acyl-carrier protein] reductase: BLIJ_0152.
UDP-N-acetylmuramoyl-L-alanine <=> UDP-N-acetylmuramoyl-L-alanyl-D-glutamate. ATP + UDP-N-acetylmuramoyl-L-alanine + D-Glutamate <=> ADP + Orthophosphate + UDP-N-acetylmuramoyl-L-alanyl-D-glutamate (R02783, EC 6.3.2.9). Catalysed by UDP-N-acetylmuramoylalanine--D-glutamate ligase: BLIJ_0871.
UDP-N-acetylmuramoyl-L-alanyl-gamma-D-glutamyl-L-lysine <=> UDPMurNAc(oyl-L-Ala-D-gamma-Glu-L-Lys-D-Ala-D-Ala). ATP + UDP-N-acetylmuramoyl-L-alanyl-gamma-D-glutamyl-L-lysine + D-Alanyl-D-alanine <=> ADP + Orthophosphate + UDPMurNAc(oyl-L-Ala-D-gamma-Glu-L-Lys-D-Ala-D-Ala) (R04573, EC 6.3.2.10). Catalysed by UDP-N-acetylmuramoyl-tripeptide--D-alanyl-D-alanine ligase: BLIJ_0869.
UDPMurNAc(oyl-L-Ala-D-gamma-Glu-L-Lys-D-Ala-D-Ala) <=> MurAc(oyl-L-Ala-D-gamma-Glu-L-Lys-D-Ala-D-Ala)-diphospho-undecaprenol. UDPMurNAc(oyl-L-Ala-D-gamma-Glu-L-Lys-D-Ala-D-Ala) + di-trans,poly-cis-Undecaprenyl phosphate <=> UMP + MurAc(oyl-L-Ala-D-gamma-Glu-L-Lys-D-Ala-D-Ala)-diphospho-undecaprenol (R05629, EC 2.7.8.13). Catalysed by phospho-N-acetylmuramoyl-pentapeptide-transferase: BLIJ_0870.
MurAc(oyl-L-Ala-D-gamma-Glu-L-Lys-D-Ala-D-Ala)-diphospho-undecaprenol <=> Undecaprenyl-diphospho-N-acetylmuramoyl-(N-acetylglucosamine)-L-alanyl-gamma-D-glutamyl-L-lysyl-D-alanyl-D-alanine. MurAc(oyl-L-Ala-D-gamma-Glu-L-Lys-D-Ala-D-Ala)-diphospho-undecaprenol + UDP-N-acetyl-alpha-D-glucosamine <=> Undecaprenyl-diphospho-N-acetylmuramoyl-(N-acetylglucosamine)-L-alanyl-gamma-D-glutamyl-L-lysyl-D-alanyl-D-alanine + UDP (R05662, EC 2.4.1.227). Catalysed by UDP-N-acetylglucosamine--N-acetylmuramyl-(pentapeptide) pyrophosphoryl-undecaprenol N-acetylglucosamine transferase: BLIJ_0873.
Undecaprenyl-diphospho-N-acetylmuramoyl-(N-acetylglucosamine)-L-alanyl-gamma-D-glutamyl-L-lysyl-D-alanyl-D-alanine <=> Undecaprenyl-diphospho-N-acetylmuramoyl-(N-acetylglucosamine)-L-alanyl-D-isoglutaminyl-L-lysyl-D-alanyl-D-alanine. ATP + Undecaprenyl-diphospho-N-acetylmuramoyl-(N-acetylglucosamine)-L-alanyl-gamma-D-glutamyl-L-lysyl-D-alanyl-D-alanine + Ammonia <=> ADP + Orthophosphate + Undecaprenyl-diphospho-N-acetylmuramoyl-(N-acetylglucosamine)-L-alanyl-D-isoglutaminyl-L-lysyl-D-alanyl-D-alanine (R05030, EC 6.3.5.13). Catalysed by lipid II isoglutaminyl synthase (glutamine-hydrolysing): BLIJ_0235; lipid II isoglutaminyl synthase (glutamine-hydrolysing): BLIJ_0234.
Undecaprenyl-diphospho-N-acetylmuramoyl-(N-acetylglucosamine)-L-alanyl-gamma-D-glutamyl-L-lysyl-(L-alanyl)-D-alanyl-D-alanine <=> Undecaprenyl-diphospho-N-acetylmuramoyl-(N-acetylglucosamine)-L-alanyl-gamma-D-glutamyl-L-lysyl-(L-alanyl-L-alanyl)-D-alanyl-D-alanine. L-Alanyl-tRNA + Undecaprenyl-diphospho-N-acetylmuramoyl-(N-acetylglucosamine)-L-alanyl-gamma-D-glutamyl-L-lysyl-(L-alanyl)-D-alanyl-D-alanine <=> tRNA(Ala) + Undecaprenyl-diphospho-N-acetylmuramoyl-(N-acetylglucosamine)-L-alanyl-gamma-D-glutamyl-L-lysyl-(L-alanyl-L-alanyl)-D-alanyl-D-alanine (R08780, EC 2.3.2.-). Catalysed by alanine adding enzyme: BLIJ_0421, BLIJ_0422, BLIJ_0423, BLIJ_1344.
XTP <=> Xanthosine 5'-phosphate. XTP + H2O <=> Xanthosine 5'-phosphate + Diphosphate (R02720, EC 3.6.1.66). Catalysed by XTP/dITP diphosphohydrolase: BLIJ_0420.
Pantetheine <=> Pantetheine 4'-phosphate. ATP + Pantetheine <=> ADP + Pantetheine 4'-phosphate (R02971, EC 2.7.1.33). Catalysed by type III pantothenate kinase: BLIJ_2089.
3-Mercaptolactate <=> Mercaptopyruvate. 3-Mercaptolactate + NAD+ <=> Mercaptopyruvate + NADH + H+ (R03104, EC 1.1.1.27). Catalysed by L-lactate dehydrogenase: BLIJ_0857, BLIJ_1114.
UDP-N-acetylmuramoyl-L-alanine <=> UDP-N-acetylmuramate. ATP + UDP-N-acetylmuramate + L-Alanine <=> ADP + Orthophosphate + UDP-N-acetylmuramoyl-L-alanine (R03193, EC 6.3.2.8). Catalysed by UDP-N-acetylmuramate--alanine ligase: BLIJ_0874.
O-Acetyl-L-homoserine <=> L-Cystathionine. O-Acetyl-L-homoserine + L-Cysteine <=> L-Cystathionine + Acetate (R03217, EC 2.5.1.48). Catalysed by cystathionine gamma-synthase: BLIJ_2078.
4-Trimethylammoniobutanal <=> 4-Trimethylammoniobutanoate. 4-Trimethylammoniobutanal + NAD+ + H2O <=> 4-Trimethylammoniobutanoate + NADH + H+ (R03283, EC 1.2.1.3). Catalysed by aldehyde dehydrogenase (NAD+): BLIJ_2033.
2',3'-Cyclic AMP <=> 3'-AMP. 2',3'-Cyclic AMP + H2O <=> 3'-AMP (R03537, EC 3.1.4.16). Catalysed by 2',3'-cyclic-nucleotide 2'-phosphodiesterase / 3'-nucleotidase: BLIJ_0018.
3'-AMP <=> Adenosine. 3'-AMP + H2O <=> Adenosine + Orthophosphate (R01562, EC 3.1.3.6). Catalysed by 2',3'-cyclic-nucleotide 2'-phosphodiesterase / 3'-nucleotidase: BLIJ_0018.
2',3'-Cyclic UMP <=> 3'-UMP. 2',3'-Cyclic UMP + H2O <=> 3'-UMP (R03538, EC 3.1.4.16). Catalysed by 2',3'-cyclic-nucleotide 2'-phosphodiesterase / 3'-nucleotidase: BLIJ_0018.
3'-UMP <=> Uridine. 3'-UMP + H2O <=> Uridine + Orthophosphate (R01877, EC 3.1.3.6). Catalysed by 2',3'-cyclic-nucleotide 2'-phosphodiesterase / 3'-nucleotidase: BLIJ_0018.
Carbamate <=> Carbamoyl phosphate. ATP + Carbamate <=> ADP + Carbamoyl phosphate (R01395, EC 6.3.5.5). Catalysed by carbamoyl-phosphate synthase large subunit: BLIJ_0750; carbamoyl-phosphate synthase small subunit: BLIJ_0749.
L-Selenocysteine <=> L-Alanine + Hydrogen selenide. L-Selenocysteine + Reduced acceptor <=> Hydrogen selenide + L-Alanine + Acceptor (R03599, EC 4.4.1.16). Catalysed by cysteine desulfurase / selenocysteine lyase: BLIJ_1646.
2-Dehydro-3-deoxy-L-fuconate <=> L-Fuconate. L-Fuconate <=> 2-Dehydro-3-deoxy-L-fuconate + H2O (R03688, EC 4.2.1.68). Catalysed by L-fuconate dehydratase: BLIJ_0351, BLIJ_2383, BLIJ_2417.
Glutaminyl-tRNA <=> L-Glutamyl-tRNA(Gln). Glutaminyl-tRNA + L-Glutamate + Orthophosphate + ADP <=> L-Glutamyl-tRNA(Gln) + L-Glutamine + ATP + H2O (R03905, EC 6.3.5.7). Catalysed by aspartyl-tRNA(Asn)/glutamyl-tRNA(Gln) amidotransferase subunit A: BLIJ_0263; aspartyl-tRNA(Asn)/glutamyl-tRNA(Gln) amidotransferase subunit B: BLIJ_0264; aspartyl-tRNA(Asn)/glutamyl-tRNA(Gln) amidotransferase subunit C: BLIJ_0262.
2',3'-Cyclic CMP <=> 3'-CMP. 2',3'-Cyclic CMP + H2O <=> 3'-CMP (R03929, EC 3.1.4.16). Catalysed by 2',3'-cyclic-nucleotide 2'-phosphodiesterase / 3'-nucleotidase: BLIJ_0018.
3'-CMP <=> Cytidine. 3'-CMP + H2O <=> Cytidine + Orthophosphate (R02370, EC 3.1.3.6). Catalysed by 2',3'-cyclic-nucleotide 2'-phosphodiesterase / 3'-nucleotidase: BLIJ_0018.
alpha-D-Galactosyl-(1->4)-beta-D-galactosyl-(1->4)-beta-D-glucosyl-(1<->1)-ceramide <=> Lactosylceramide. alpha-D-Galactosyl-(1->4)-beta-D-galactosyl-(1->4)-beta-D-glucosyl-(1<->1)-ceramide + H2O <=> D-Galactose + Lactosylceramide (R03618, EC 3.2.1.22). Catalysed by alpha-galactosidase: BLIJ_2531.
GM3 <=> Lactosylceramide. Lactosylceramide + N-Acetylneuraminate <=> GM3 + H2O (R03491, EC 3.2.1.18). Catalysed by sialidase-1: BLIJ_0651, BLIJ_2422.
5-Hydroxyindoleacetaldehyde <=> 5-Hydroxyindoleacetate. 5-Hydroxyindoleacetaldehyde + NAD+ + H2O <=> 5-Hydroxyindoleacetate + H+ + NADH (R04903, EC 1.2.1.3). Catalysed by aldehyde dehydrogenase (NAD+): BLIJ_2033.
L-Selenocysteine <=> L-Selenocystathionine. O-Phosphorylhomoserine + L-Selenocysteine <=> L-Selenocystathionine + Orthophosphate (R04944, EC 2.5.1.48). Catalysed by cystathionine gamma-synthase: BLIJ_2078.
L-Selenocystathionine <=> Selenohomocysteine. L-Selenocystathionine + H2O <=> Selenohomocysteine + Ammonia + Pyruvate (R04941, EC 4.4.1.13). Catalysed by cysteine-S-conjugate beta-lyase: BLIJ_0761; cysteine-S-conjugate beta-lyase: BLIJ_0657, BLIJ_2395.
Selenohomocysteine <=> L-Selenomethionine. Selenohomocysteine + 5-Methyltetrahydropteroyltri-L-glutamate <=> L-Selenomethionine + Tetrahydropteroyltri-L-glutamate (R09365, EC 2.1.1.14). Catalysed by 5-methyltetrahydropteroyltriglutamate--homocysteine methyltransferase: BLIJ_1501.
L-Selenomethionine <=> Selenomethionyl-tRNA(Met). ATP + L-Selenomethionine + tRNA(Met) <=> AMP + Diphosphate + Selenomethionyl-tRNA(Met) (R04773, EC 6.1.1.10). Catalysed by methionyl-tRNA synthetase: BLIJ_2497.
L-Selenocysteine <=> L-Selenocystathionine. O-Succinyl-L-homoserine + L-Selenocysteine <=> L-Selenocystathionine + Succinate (R04946, EC 2.5.1.48). Catalysed by cystathionine gamma-synthase: BLIJ_2078.
2',3'-Cyclic GMP <=> Guanosine 3'-phosphate. 2',3'-Cyclic GMP + H2O <=> Guanosine 3'-phosphate (R05135, EC 3.1.4.16). Catalysed by 2',3'-cyclic-nucleotide 2'-phosphodiesterase / 3'-nucleotidase: BLIJ_0018.
Guanosine 3'-phosphate <=> Guanosine. Guanosine 3'-phosphate + H2O <=> Guanosine + Orthophosphate (R02148, EC 3.1.3.6). Catalysed by 2',3'-cyclic-nucleotide 2'-phosphodiesterase / 3'-nucleotidase: BLIJ_0018.
trans-3-Chloroacrylic acid <=> trans-3-Chloroallyl aldehyde. trans-3-Chloroallyl aldehyde + H2O <=> trans-3-Chloroacrylic acid + 2 H+ (R05237, EC 1.2.1.3). Catalysed by aldehyde dehydrogenase (NAD+): BLIJ_2033.
trans-3-Chloroallyl aldehyde <=> trans-3-Chloro-2-propene-1-ol. trans-3-Chloro-2-propene-1-ol + NAD+ <=> trans-3-Chloroallyl aldehyde + NADH + H+ (R05233, EC 1.1.1.1). Catalysed by acetaldehyde dehydrogenase / alcohol dehydrogenase: BLIJ_2313.
cis-3-Chloroacrylic acid <=> cis-3-Chloroallyl aldehyde. cis-3-Chloroallyl aldehyde + H2O <=> cis-3-Chloroacrylic acid + 2 H+ (R05238, EC 1.2.1.3). Catalysed by aldehyde dehydrogenase (NAD+): BLIJ_2033.
cis-3-Chloroallyl aldehyde <=> cis-3-Chloro-2-propene-1-ol. cis-3-Chloro-2-propene-1-ol + NAD+ <=> cis-3-Chloroallyl aldehyde + NADH + H+ (R05234, EC 1.1.1.1). Catalysed by acetaldehyde dehydrogenase / alcohol dehydrogenase: BLIJ_2313.
Chloroacetic acid <=> Chloroacetaldehyde. Chloroacetaldehyde + NAD+ + H2O <=> Chloroacetic acid + NADH + H+ (R05286, EC 1.2.1.3). Catalysed by aldehyde dehydrogenase (NAD+): BLIJ_2033.
L-Allothreonine <=> Glycine. L-Allothreonine <=> Glycine + Acetaldehyde (R06171, EC 4.1.2.48). Catalysed by threonine aldolase: BLIJ_2007.
(R)-Lipoate <=> Lipoyl-AMP. ATP + (R)-Lipoate <=> Diphosphate + Lipoyl-AMP (R07770, EC 6.3.1.20). Catalysed by lipoate---protein ligase: BLIJ_2146.
Linamarin <=> Acetone cyanohydrin. Linamarin + H2O <=> Acetone cyanohydrin + beta-D-Glucose (R10040, EC 3.2.1.21). Catalysed by beta-glucosidase: BLIJ_0630; beta-glucosidase: BLIJ_1972.
(S)-2-Aminobutanoate <=> 2-Oxobutanoate. (S)-2-Aminobutanoate + 2-Oxoglutarate <=> 2-Oxobutanoate + L-Glutamate (R10991, EC 2.6.1.42). Catalysed by branched-chain amino acid aminotransferase: BLIJ_1629.
(S)-2-Aminobutanoate <=> gamma-L-Glutamyl-L-2-aminobutyrate. ATP + L-Glutamate + (S)-2-Aminobutanoate <=> ADP + Orthophosphate + gamma-L-Glutamyl-L-2-aminobutyrate (R10993, EC 6.3.2.2). Catalysed by glutamate---cysteine ligase: BLIJ_0622.
(R)-Lipoate <=> Enzyme N6-(lipoyl)lysine. ATP + (R)-Lipoate + [Lipoyl-carrier protein]-L-lysine <=> Protein N6-(lipoyl)lysine + AMP + Diphosphate (R11143, EC 6.3.1.20). Catalysed by lipoate---protein ligase: BLIJ_2146.
Isomaltose <=> D-Glucose. Isomaltose + H2O <=> alpha-D-Glucose + D-Glucose (R01718, EC 3.2.1.10). Catalysed by oligo-1,6-glucosidase: BLIJ_2526.
(R)-Lipoate <=> Lipoylprotein. ATP + (R)-Lipoate + Glycine cleavage system H <=> Lipoylprotein + AMP + Diphosphate (R12433, EC 6.3.1.20). Catalysed by lipoate---protein ligase: BLIJ_2146.
Dihydrolipoate <=> Dihydrolipoyl-AMP. ATP + Dihydrolipoate <=> Dihydrolipoyl-AMP + Diphosphate (R12434). Catalysed by lipoate---protein ligase: BLIJ_2146.
Daidzin <=> Daidzein. Daidzin + H2O <=> Daidzein + beta-D-Glucose (R13051, EC 3.2.1.21). Catalysed by beta-glucosidase: BLIJ_0630; beta-glucosidase: BLIJ_1972.
beta-L-Fucopyranose <=> L-Fucono-1,5-lactone. beta-L-Fucopyranose + NADP+ <=> L-Fucono-1,5-lactone + NADPH + H+ (R13105, EC 1.1.1.435). Catalysed by L-fucose dehydrogenase: BLIJ_2382, BLIJ_2416.

Other genes on the map
BLIJ_0308: ATP synthase subunit A [K02108]
BLIJ_0310: ATP synthase subunit B [K02109]
BLIJ_0309: ATP synthase subunit C [K02110]
BLIJ_0312: ATP synthase alpha subunit [K02111; EC 7.1.2.2, 7.2.2.1]
BLIJ_0314: ATP synthase beta subunit [K02112; EC 7.1.2.2, 7.2.2.1]
BLIJ_0311: ATP synthase delta subunit [K02113]
BLIJ_0315: ATP synthase epsilon subunit [K02114]
BLIJ_0313: ATP synthase gamma subunit [K02115]
BLIJ_2379: putative fucose transport protein [K02431; EC 5.1.3.29]
BLIJ_2414: fucose operon protein [K02431; EC 5.1.3.29]
BLIJ_0897: glucosamine-6-phosphate deaminase [K02564; EC 3.5.99.6]
BLIJ_0867: peptidoglycan synthase [K03587; EC 3.4.16.4]
BLIJ_0078: putative penicillin binding protein transpeptidase [K05364]
BLIJ_0550: conserved hypothetical protein [K07259; EC 3.4.16.4, 3.4.21.-]
BLIJ_0891: conserved hypothetical protein [K18479; EC 5.3.1.31]

Modules complete in this genome
Valine/isoleucine biosynthesis, pyruvate => valine / 2-oxobutanoate => isoleucine (M00019)
Serine biosynthesis, glycerate-3P => serine (M00020)
Ornithine biosynthesis, glutamate => ornithine (M00028)
De novo purine biosynthesis, PRPP + glutamine => IMP (M00048)
De novo pyrimidine biosynthesis, glutamine (+ PRPP) => UMP (M00051)
beta-Oxidation, acyl-CoA synthesis (M00086)
C1-unit interconversion, prokaryotes (M00140)
Citrate cycle, first carbon oxidation, oxaloacetate => 2-oxoglutarate (M00010)
Glycolysis, core module involving three-carbon compounds (M00002)
Pentose phosphate pathway (Pentose phosphate cycle) (M00004)
PRPP biosynthesis, ribose-5P => PRPP (M00005)
Pentose phosphate pathway, oxidative phase, glucose-6P => ribulose-5P (M00006)
NAD biosynthesis, aspartate => quinolinate => NAD (M00115)
Pentose phosphate pathway, non-oxidative phase, fructose-6P => ribose-5P (M00007)
Proline biosynthesis, glutamate => proline (M00015)
Lysine biosynthesis, succinyl-DAP pathway, aspartate => lysine (M00016)
Methionine biosynthesis, aspartate => homoserine => methionine (M00017)
Threonine biosynthesis, aspartate => homoserine => threonine (M00018)
Coenzyme A biosynthesis, pantothenate => CoA (M00120)
UDP-Glc biosynthesis, Glc => UDP-Glc (M00549)
Galactose degradation, Leloir pathway, galactose => alpha-D-glucose-1P (M00632)
UDP-Gal biosynthesis, Gal => UDP-Gal (M00554)
Isoleucine biosynthesis, threonine => 2-oxobutanoate => isoleucine (M00570)
F-type ATPase, prokaryotes and chloroplasts (M00157)
Phosphate acetyltransferase-acetate kinase pathway, acetyl-CoA => acetate (M00579)
Leucine biosynthesis, 2-oxoisovalerate => 2-oxoisocaproate (M00432)
Fatty acid biosynthesis, elongation (M00083)
Arginine biosynthesis, ornithine => arginine (M00844)
UDP-GlcNAc biosynthesis, prokaryotes, Fru-6P => UDP-GlcNAc (M00909)
Pyridoxal phosphate biosynthesis, R5P + glyceraldehyde-3P + glutamine => pyridoxal-P (M00916)
UDP-MurNAc biosynthesis, Fru-6P => UDP-MurNAc (M00995)
UDP-Galf biosynthesis, UDP-Glc => UDP-Galf (M01004)
